One subsystem of AGORA2 Klebsiella pneumoniae UHKPC22, a genome-scale metabolic model of Klebsiella pneumoniae UHKPC22, version 2.01: 4 reactions and 2 genes.
Reactions are grouped by the subsystem they have in other AGORA2 strains.

reaction | equation | compartment | EC | gene rule | PMID
Coniferyl aldehyde:NADP oxidoreductase | Coniferaldehyde + H2O + NADP+ <=> Ferulate + 2 H+ + NADPH | cytoplasm | - | WP_002910404.1 or HK38_RS20885 | -
Coniferyl aldehyde:NAD oxidoreductase | Coniferaldehyde + H2O + NAD+ <=> Ferulate + 2 H+ + NADH | cytoplasm | - | HK38_RS20885 or WP_002910404.1 | -
sinapoyl aldehyde:NADP oxidoreductase | H2O + NADP+ + Sinapaldehyde <=> 2 H+ + NADPH + Sinapate | cytoplasm | - | HK38_RS20885 or WP_002910404.1 | -
sinapoyl aldehyde:NAD oxidoreductase | H2O + NAD+ + Sinapaldehyde <=> 2 H+ + NADH + Sinapate | cytoplasm | - | WP_002910404.1 or HK38_RS20885 | -

Genes: WP_002910404.1, HK38_RS20885

Subsystem: Phenylpropanoid biosynthesis